Purine metabolism in Phascolarctobacterium succinatutens
Subsystem of 626940.1115 (emmamglass/ProbioticsAndWomensHealth), a genome-scale metabolic model of Phascolarctobacterium succinatutens. It holds 84 reactions and 74 genes.
The model file names no subsystems; reactions are grouped by the subsystem or pathway that their identifiers have in BiGG, VMH, KEGG or MetaCyc, so a group may be only a fragment of its pathway.
The model names genes by KEGG entries, such as bcv:Bcav_1499. These are probably homologs, not this organism's own genes.

1. APS:ATP adenylyltransferase (rxn35431_c), EC 2.7.7.53
   ATP + APS → Sulfate + AppppA + H+  (cytosol)
   Genes: bcv:Bcav_1499

2. Bis(5'-Nucleosyl)-Tetraphosphatase (Symmetrical) (rxn35438_c), EC 3.6.1.41
   H2O + AppppA ⇌ 2 ADP  (cytosol)
   Genes: bha:BH2845 or thig:FE785_02935

3. ADP:ATP adenylyltransferase (rxn35428_c), EC 2.7.7.53
   ADP + ATP → Phosphate + H+ + AppppA  (cytosol)
   Genes: bcv:Bcav_1499

4. XTP pyrophosphohydrolase (rxn01962_c), EC 3.6.1.-, 3.6.1.19, 3.6.1.66
   XTP + H2O → XMP + PPi + 2 H+  (cytosol)
   Genes: ntr:B0W44_04475 or pfac:PFJ30894_02232

5. IMP dehydrogenase (rxn27944_c), EC 1.1.1.205
   H2O + NAD + IMP ⇌ NADH + H+ + XMP  (cytosol)
   Genes: halp:DOS48_04445 or atm:ANT_08520 or malg:MALG_01562 or pfac:PFJ30894_01061

6. Gmp Synthetase (rxn27919_c), EC 6.3.4.1, 6.3.5.2
   ATP + NH3 + XMP → PPi + AMP + 3 H+ + GMP  (cytosol)
   Genes: fpra:CG447_13935

7. 5'-AMP nucleotidase (rxn30908_c), EC 3.1.3.5
   H2O + GMP ⇌ Phosphate + Guanosine  (cytosol)
   Genes: bpf:BpOF4_05935 or mfun:GXM21_02735 or bih:BIP78_1623 or vig:BKP57_13970 or lbw:C3V36_06270

8. Guanosine ribohydrolase (rxn15229_c), EC 3.2.2.1
   H2O + Guanosine ⇌ Guanine + beta-D-Ribofuranose  (cytosol)
   Genes: afn:Acfer_0833

9. Deoxyguanosine:orthophosphate ribosyltransferase (rxn01446_c), EC 2.4.2.1, 2.4.2.4
   deoxyribose-1-phosphate + Guanine → Phosphate + Deoxyguanosine  (cytosol)
   Genes: olo:ADJ70_08330

10. Purine Nucleoside Phosphorylase (rxn30189_c), EC 2.4.2.1, 2.4.2.15
   Guanine + Ribose 1-phosphate → Guanosine + Phosphate  (cytosol)
   Genes: olo:ADJ70_08330

11. Diphosphate 5-Phospho-Alpha-D-Ribosyltransferase (rxn32386_c), EC 2.4.2.22, 2.4.2.7, 2.4.2.8
   PRPP + Guanine → PPi + H+ + GMP  (cytosol)
   Genes: ain:Acin_2461 or atm:ANT_25520 or ccun:CCUN_1420 or syf:Synpcc7942_2454 or pfac:PFJ30894_02371

12. Guanylate Kinase (rxn32176_c), EC 2.7.4.8
   ATP + H+ + GMP ⇌ ADP + GDP  (cytosol)
   Genes: pfac:PFJ30894_01582

13. Inosinase (rxn37600_c), EC 3.2.2.1, 3.2.2.2
   H2O + Inosine ⇌ HYXN + beta-D-Ribofuranose  (cytosol)
   Genes: afn:Acfer_0833

14. Hypoxanthine:Nad+ Oxidoreductase (rxn32917_c), EC 1.17.1.4
   HYXN + H2O + NAD ⇌ NADH + H+ + XAN  (cytosol)
   Genes: bsu:BSU32510

15. Xanthine Dehydrogenase (rxn31779_c), EC 1.1.1.204, 1.17.1.4
   NAD + XAN + H2O ⇌ NADH + Urate + H+  (cytosol)
   Genes: bsu:BSU32510

16. Urate,Nadh:Oxygen Oxidoreductase (5-Hydroxyisourate Forming) (rxn16356_c), EC 1.14.13.113
   NADH + O2 + H+ + Urate → 5-Hydroxyisourate + H2O + NAD  (cytosol)
   Genes: kgy:EHF36_08190

17. Xanthosine:Orthophosphate Ribosyltransferase (rxn33382_c), EC 2.4.2.-, 2.4.2.1
   XAN + Ribose 1-phosphate → Xanthosine + Phosphate  (cytosol)
   Genes: olo:ADJ70_08330

18. RXN0-363 (rxn32246_c), EC 3.2.2.1, 3.2.2.8
   H2O + Xanthosine ⇌ D-Ribose + XAN  (cytosol)
   Genes: afn:Acfer_0833

19. Xmp:Pyrophosphate Phosphoribosyltransferase (rxn33365_c), EC 2.4.2.22, 2.4.2.8
   PRPP + XAN → PPi + H+ + XMP  (cytosol)
   Genes: ain:Acin_2461 or atm:ANT_25520 or ccun:CCUN_1420 or pfac:PFJ30894_02371

20. GMP synthase (rxn38134_c), EC 6.3.5.2
   H2O + ATP + L-Glutamine + XMP → PPi + AMP + L-Glutamate + 3 H+ + GMP  (cytosol)
   Genes: fpra:CG447_13935

21. Xanthosine 5'-Phosphate Phosphohydrolase (rxn33762_c), EC 3.1.3.5
   H2O + XMP → Phosphate + Xanthosine  (cytosol)
   Genes: bpf:BpOF4_05935 or mfun:GXM21_02735 or bih:BIP78_1623 or vig:BKP57_13970 or lbw:C3V36_06270

22. Inosine:Phosphate Alpha-D-Ribosyltransferase (rxn01358_c), EC 2.4.2.1, 2.4.2.15
   HYXN + Ribose 1-phosphate → Inosine + Phosphate  (cytosol)
   Genes: olo:ADJ70_08330

23. 5'-AMP nucleotidase (rxn30907_c), EC 3.1.3.5, 3.1.3.99
   H2O + IMP ⇌ Phosphate + Inosine  (cytosol)
   Genes: bpf:BpOF4_05935 or mfun:GXM21_02735 or bih:BIP78_1623 or vig:BKP57_13970 or lbw:C3V36_06270

24. Deoxyinosine:orthophosphate ribosyltransferase (rxn01985_c), EC 2.4.2.1, 2.4.2.4
   HYXN + deoxyribose-1-phosphate → Deoxyinosine + Phosphate  (cytosol)
   Genes: olo:ADJ70_08330

25. Hypoxanthine Phosphoribosyltransferase (rxn32969_c), EC 2.4.2.8
   PRPP + HYXN → PPi + H+ + IMP  (cytosol)
   Genes: pfac:PFJ30894_02371

26. ADENYLOSUCCINATE-SYNTHASE-RXN (rxn27686_c), EC 6.3.4.4
   GTP + L-Aspartate + IMP → Phosphate + GDP + 2 H+ + Adenylosuccinate  (cytosol)
   Genes: pfac:PFJ30894_00309

27. 6-N-(1,2-dicarboxyethyl)AMP AMP-lyase (rxn27708_c), EC 4.3.2.2
   Adenylosuccinate ⇌ AMP + Fumarate  (cytosol)
   Genes: pfac:PFJ30894_00310

28. 6-N-(1,2-Dicarboxyethyl)Amp Amp-Lyase (rxn35698_c), EC 4.3.2.2
   SAICAR ⇌ Fumarate + AICAR  (cytosol)
   Genes: pfac:PFJ30894_00310

29. 10-Formyltetrahydrofolate:5'-phosphoribosyl-5-amino-4- (rxn27692_c), EC 2.1.2.3
   10-Formyltetrahydrofolate + AICAR ⇌ FAICAR + Tetrahydrofolate  (cytosol)
   Genes: pfac:PFJ30894_02109 or mfun:GXM21_06635

30. Phosphoribosylglycinamide Formyltransferase (rxn32750_c), EC 2.1.2.2
   10-Formyltetrahydrofolate + GAR ⇌ H+ + Tetrahydrofolate + N-Formyl-GAR  (cytosol)
   Genes: pfac:PFJ30894_01058

31. Phosphoribosylformylglycinamidine Synthase (rxn32174_c), EC 6.3.5.3
   H2O + ATP + L-Glutamine + N-Formyl-GAR → ADP + Phosphate + L-Glutamate + H+ + 5'-Phosphoribosylformylglycinamidine  (cytosol)
   Genes: pfac:PFJ30894_01704

32. Phosphoribosylformylglycinamidine Cyclo-Ligase (rxn32851_c), EC 6.3.3.1
   5'-Phosphoribosylformylglycinamidine + ATP ⇌ AIR + ADP + Phosphate + H+  (cytosol)
   Genes: pfac:PFJ30894_01057

33. 1-(5-Phospho-D-ribosyl)-5-amino-4-imidazolecarboxylate carboxy-lyase (rxn02938_c), EC 4.1.1.21
   5'-Phosphoribosyl-4-carboxy-5-aminoimidazole + H+ ⇌ CO2 + AIR  (cytosol)

34. IMP 1,2-hydrolase (decyclizing) (rxn30710_c), EC 2.1.2.3, 3.5.4.10
   FAICAR → H2O + IMP  (cytosol)
   Genes: pfac:PFJ30894_02109 or mfun:GXM21_06635

35. Adenine aminohydrolase (rxn00926_c), EC 3.5.4.2
   H2O + H+ + Adenine ⇌ NH3 + HYXN  (cytosol)
   Genes: trz:GWP43_11920

36. N-Ribosyladenine Ribohydrolase (rxn37586_c), EC 3.2.2.1, 3.2.2.7
   H2O + Adenosine ⇌ Adenine + beta-D-Ribofuranose  (cytosol)
   Genes: afn:Acfer_0833

37. Purine Nucleoside Phosphorylase (rxn30188_c), EC 2.4.2.1
   Adenosine + Phosphate ⇌ Adenine + Ribose 1-phosphate  (cytosol)
   Genes: olo:ADJ70_08330

38. Deoxyadenosine:orthophosphate ribosyltransferase (rxn01859_c), EC 2.4.2.1
   Adenine + deoxyribose-1-phosphate → Phosphate + Deoxyadenosine  (cytosol)
   Genes: olo:ADJ70_08330

39. ADENPRIBOSYLTRAN-RXN (rxn38024_c), EC 2.4.2.7, 2.4.2.8
   PRPP + Adenine → PPi + AMP + H+  (cytosol)
   Genes: syf:Synpcc7942_2454 or pfac:PFJ30894_02371

40. Amp Phosphoribohydrolase (rxn15018_c), EC 3.2.2.4
   H2O + AMP ⇌ alpha-D-Ribose 5-phosphate + Adenine  (cytosol)
   Genes: kpd:CW740_05120

41. GTP diphosphohydrolase (diphosphate-forming) (rxn33568_c), EC 3.6.1.19, 3.6.1.8
   GTP + H2O → PPi + 2 H+ + GMP  (cytosol)
   Genes: ntr:B0W44_04475 or pfac:PFJ30894_02232 or aco:Amico_0750

42. Sulfate Adenylyltransferase (rxn33490_c), EC 2.7.7.4
   PPi + APS → ATP + Sulfate  (cytosol)
   Genes: gak:X907_2153 or bsym:CIT39_26695 or pmob:HG718_01310 or aol:S58_11700 or nio:NITINOP_1277 or bra:BRADO1063 or rpe:RPE_1761

43. Adenylylsulfate Kinase (rxn27688_c), EC 2.7.1.25
   ATP + APS ⇌ 3-phosphoadenylylsulfate + ADP + H+  (cytosol)
   Genes: gak:X907_2153 or bsym:CIT39_26695 or pmob:HG718_01310 or aol:S58_11700 or nio:NITINOP_1277 or bra:BRADO1063 or rpe:RPE_1761

44. 2'-Deoxyadenosine 5'-monophosphate phosphohydrolase (rxn33474_c), EC 3.1.3.5
   dAMP + H2O → Deoxyadenosine + Phosphate  (cytosol)
   Genes: metl:U737_23360 or bpf:BpOF4_05935 or mfun:GXM21_02735 or bih:BIP78_1623 or vig:BKP57_13970 or lbw:C3V36_06270

45. (S)(+)-Allantoin racemase (rxn02761_c), EC 5.1.99.3
   Allantoin ⇌ (R)-Allantoin  (cytosol)
   Genes: tbo:Thebr_2208

46. GTP:pyruvate 2-O-phosphotransferase (rxn35442_c), EC 2.7.1.40
   GDP + Phosphoenolpyruvate + H+ ⇌ Pyruvate + GTP  (cytosol)
   Genes: pfac:PFJ30894_01374

47. dATP:pyruvate O2-phosphotransferase (rxn35430_c), EC 2.7.1.40
   dGDP + Phosphoenolpyruvate + H+ ⇌ Pyruvate + dGTP  (cytosol)
   Genes: pfac:PFJ30894_01374

48. dATP:pyruvate 2-O-phosphotransferase (rxn35439_c), EC 2.7.1.40
   dADP + Phosphoenolpyruvate + H+ ⇌ dATP + Pyruvate  (cytosol)
   Genes: pfac:PFJ30894_01374

49. Dadp Phosphotransferase (rxn31847_c), EC 2.7.4.6
   ATP + dADP ⇌ ADP + dATP  (cytosol)
   Genes: pfac:PFJ30894_01715

50. 2'-Deoxyguanosine 5'-triphosphate diphosphohydrolase (rxn32974_c), EC 3.6.1.-, 3.6.1.19
   dGTP + H2O → dGMP + PPi + 2 H+  (cytosol)
   Genes: ntr:B0W44_04475 or pfac:PFJ30894_02232

51. 2'-Deoxyguanosine 5'-monophosphate phosphohydrolase (rxn32378_c), EC 3.1.3.5
   H2O + dGMP → Deoxyguanosine + Phosphate  (cytosol)
   Genes: metl:U737_23360 or bpf:BpOF4_05935 or mfun:GXM21_02735 or bih:BIP78_1623 or vig:BKP57_13970 or lbw:C3V36_06270

52. Dgmp Phosphotransferase (rxn32939_c), EC 2.7.4.12, 2.7.4.8
   ATP + H+ + dGMP ⇌ ADP + dGDP  (cytosol)
   Genes: pfac:PFJ30894_01582

53. Dgdp Phosphotransferase (rxn33383_c), EC 2.7.4.6
   ATP + dGDP ⇌ ADP + dGTP  (cytosol)
   Genes: pfac:PFJ30894_01715

54. 2'-Deoxyguanosine 5'-diphosphate:oxidized-thioredoxin (rxn30429_c), EC 1.17.4.1
   GDP + trdrd ⇌ H2O + dGDP + trdox  (cytosol)
   Genes: bdo:EL88_08920

55. 2'-Deoxyadenosine 5'-diphosphate:oxidized-thioredoxin (rxn30428_c), EC 1.17.4.1
   ADP + trdrd ⇌ H2O + dADP + trdox  (cytosol)
   Genes: bdo:EL88_08920

56. Atp:Damp Phosphotransferase (rxn32473_c), EC 2.7.4.11, 2.7.4.3
   ATP + H+ + dAMP ⇌ ADP + dADP  (cytosol)
   Genes: pfac:PFJ30894_01100

57. Adenylate Cyclase, Nucleus (rxn35429_c), EC 4.6.1.1
   ATP → PPi + H+ + cAMP  (cytosol)
   Genes: aba:Acid345_2395 or rhl:LPU83_pLPU83d0820 or lfs:HFV01_24045 or bof:FQV39_14950 or dfe:Dfer_0962 or ter:Tery_3412 or mtun:MTUNDRAET4_3141

58. Adenosine 3',5'-Phosphate 5'-Nucleotidohydrolase, Nucleus (rxn35432_c), EC 3.1.4.17, 3.1.4.53
   cAMP + H2O → AMP + H+  (cytosol)
   Genes: pms:KNP414_03441 or nga:Ngar_c25140 or ccoh:SAMEA4530647_0482

59. Guanylate Cyclase, Nucleus (rxn35443_c), EC 4.6.1.1, 4.6.1.2
   GTP → cGMP + PPi + H+  (cytosol)
   Genes: aba:Acid345_2395 or rhl:LPU83_pLPU83d0820 or lfs:HFV01_24045 or bof:FQV39_14950 or dfe:Dfer_0962 or ter:Tery_3412 or mtun:MTUNDRAET4_3141

60. ATP:IDP phosphotransferase (rxn33573_c), EC 2.7.4.6
   IDP + ATP ⇌ ADP + ITP  (cytosol)
   Genes: pfac:PFJ30894_01715

61. Inosine 5'-triphosphate pyrophosphohydrolase (rxn32148_c), EC 3.6.1.-, 3.6.1.19, 3.6.1.8
   ITP + H2O → IMP + PPi + 2 H+  (cytosol)
   Genes: ntr:B0W44_04475 or pfac:PFJ30894_02232 or aco:Amico_0750

62. ATP:ADP phosphatransferase (rxn14393_c)
   →
   Genes: pfac:PFJ30894_01715 Closed in the default model.

63. Gdp Phosphotransferase (rxn33024_c), EC 2.7.4.6
   ATP + GDP ⇌ ADP + GTP  (cytosol)
   Genes: pfac:PFJ30894_01715

64. Atp:Didp Phosphotransferase (rxn02517_c), EC 2.7.4.6
   dIDP + ATP ⇌ dITP + ADP  (cytosol)
   Genes: pfac:PFJ30894_01715

65. 2'-Deoxyinosine-5'-triphosphate pyrophosphohydrolase (rxn02518_c), EC 3.6.1.-, 3.6.1.19
   dITP + H2O → dIMP + PPi + 2 H+  (cytosol)
   Genes: ntr:B0W44_04475 or pfac:PFJ30894_02232

66. 5'-Nucleotidase (rxn31973_c), EC 3.1.3.5
   H2O + AMP → Phosphate + Adenosine  (cytosol)
   Genes: bpf:BpOF4_05935 or mfun:GXM21_02735 or bih:BIP78_1623 or vig:BKP57_13970 or lbw:C3V36_06270

67. Adp-Ribose Pyrophosphatase (rxn28560_c), EC 3.6.1.-, 3.6.1.13, 3.6.1.21
   ADPribose + H2O → AMP + 2 H+ + ribose-5-phosphate  (cytosol)
   Genes: pfac:PFJ30894_01481

68. Phosphoribosylaminoimidazole-Succinocarboxamide Synthetase (rxn37546_c), EC 6.3.2.6
   5'-Phosphoribosyl-4-carboxy-5-aminoimidazole + ATP + L-Aspartate → ADP + Phosphate + 2 H+ + SAICAR  (cytosol)
   Genes: meg:DKB62_12310

69. 3.6.4.9-RXN (rxn38233_c), EC 3.6.1.15, 3.6.1.3, 3.6.1.5
   H2O + ATP → ADP + Phosphate + H+  (cytosol)
   Genes: pya:PYCH_08740 or acel:acsn021_32000 or aco:Amico_0750 or sutk:FG381_02890 or marr:BKP56_13065

70. Gtp Diphosphokinase (rxn33193_c), EC 2.7.6.5
   ATP + GTP ⇌ AMP + 2 H+ + Guanosine 5'-triphosphate,3'-diphosphate  (cytosol)
   Genes: pfac:PFJ30894_01819

71. Guanosine-5'-Triphosphate,3'-Diphosphate Pyrophosphatase (rxn33412_c), EC 3.6.1.11, 3.6.1.40
   Guanosine 5'-triphosphate,3'-diphosphate + H2O → Guanosine 3',5'-bis(diphosphate) + Phosphate + H+  (cytosol)
   Genes: pfac:PFJ30894_00030 or thet:F1847_00030 or pfac:PFJ30894_00031

72. Guanosine-3',5'-bis(diphosphate) 3'-pyrophosphohydrolase (rxn33062_c), EC 3.1.7.2
   H2O + Guanosine 3',5'-bis(diphosphate) → PPi + GDP  (cytosol)
   Genes: pfac:PFJ30894_01819

73. 5-carboxyamino-1-(5-phospho-D-ribosyl)imidazole carboxymutase (rxn05115_c), EC 5.4.99.18
   5'-Phosphoribosyl-4-carboxy-5-aminoimidazole → 5-phosphoribosyl-5-carboxyaminoimidazole + H+  (cytosol)
   Genes: ccoh:SAMEA4530647_1724 or pfac:PFJ30894_01055

74. Glutamine Ribosylpyrophosphate 5-Phosphate Amidotransferase (rxn28100_c), EC 2.4.2.14
   H2O + L-Glutamine + PRPP → PPi + L-Glutamate + H+ + 5-Phosphoribosylamine  (cytosol)
   Genes: pfac:PFJ30894_01056

75. Phosphoribosylglycinamide Synthetase (rxn27916_c), EC 6.3.4.13
   Glycine + 5-Phosphoribosylamine + ATP → GAR + ADP + Phosphate + H+  (cytosol)
   Genes: pfac:PFJ30894_01060

76. 1-(5'-Phosphoribosyl)-5-Amino-4-Imidazolecarboxamide:Pyrophosphate Phosphoribosyltransferase (rxn03039_c), EC 2.4.2.7
   5-Amino-4-imidazolecarboxyamide + PRPP → AICAR + PPi + H+  (cytosol)
   Genes: syf:Synpcc7942_2454

77. 2',3'-Cyclic GMP 3'-nucleotidohydrolase (rxn19339_c), EC 3.1.4.16
   2',3'-Cyclic GMP + H2O ⇌ Gp + H+  (cytosol)
   Genes: vig:BKP57_13970

78. 3'-nucleotidase (GMP) (rxn17765_c), EC 3.1.3.6
   H2O + Gp → Phosphate + Guanosine  (cytosol)
   Genes: vig:BKP57_13970

79. 2',3'-Cyclic AMP 3'-nucleotidohydrolase (rxn19338_c), EC 3.1.4.16
   2',3'-Cyclic AMP + H2O ⇌ 3'-AMP + H+  (cytosol)
   Genes: vig:BKP57_13970

80. 3'-Adenosine monophosphate phosphohydrolase (rxn17763_c), EC 3.1.3.6
   H2O + 3'-AMP → Phosphate + Adenosine  (cytosol)
   Genes: vig:BKP57_13970

81. Allantoinase (rxn19141_c), EC 3.5.2.5
   (S)-(+)-allantoin + H2O → H+ + Allantoate  (cytosol)
   Genes: pcar:PC2016_3613

82. Allantoate deiminase (rxn33359_c), EC 3.5.3.9
   Allantoate + H2O + 2 H+ ⇌ Ureidoglycine + CO2 + NH3  (cytosol)
   Genes: meg:DKB62_08180

83. ATP Pyrophosphatase (rxn33891_c), EC 3.6.1.8
   H2O + ATP → PPi + AMP + 2 H+  (cytosol)
   Genes: aco:Amico_0750

84. Adenylokinase (rxn27685_c), EC 2.7.4.3
   ATP + AMP + H+ ⇌ 2 ADP  (cytosol)
   Genes: pfac:PFJ30894_01100